One subsystem of bin_101 (msysbio/microbetag), a genome-scale metabolic model of an organism or community that the file does not name: 4 reactions and 2 genes.
The model file names no subsystems; reactions are grouped by the subsystem or pathway that their identifiers have in BiGG, VMH, KEGG or MetaCyc, so a group may be only a fragment of its pathway.

1. Galactose-6-phosphate isomerase
   D-Galactose 6-phosphate <=> D-Tagatose 6-phosphate  (cytosol)

2. CT6PT
   CTP + D-Tagatose 6-phosphate => CDP + H+ + D-Tagatose 1,6-biphosphate  (cytosol)
   Genes: c_000000009675_4

3. UT6PT
   D-Tagatose 6-phosphate + UTP => H+ + D-Tagatose 1,6-biphosphate + UDP  (cytosol)
   Genes: c_000000009675_4

4. Galactose 1 phosphate uridylyltransferase, EC 2.7.7.10, 2.7.7.64
   Alpha-D-Galactose 1-phosphate + H+ + UTP <=> Diphosphate + UDPgalactose  (cytosol)
   Genes: c_000000009675_6

Subsystem: Galactose metabolism